One subsystem of Model Exported from COBRA Toolbox (hongzhonglu/yeast_GEM_multi_omics_analysis), a genome-scale metabolic model of Saccharomyces cerevisiae S288C: 201 reactions and 88 genes.

1. (R,R)-butanediol transport
   (R,R)-2,3-butanediol (s_0035) <=> (R,R)-2,3-butanediol (s_0036)  (cytoplasm)

2. 2-methylbutyl transport
   2-methylbutyl acetate (s_0172) => 2-methylbutyl acetate (s_0173)  (cytoplasm)

3. 4-aminobutyrate transport
   gamma-aminobutyrate (s_0736) + H+ (s_0796) => gamma-aminobutyrate (s_0734) + H+ (s_0794)  (cytoplasm)
   Genes: UGA4 [YDL210W] or PUT4 [YOR348C]

4. 5-formyltetrahydrofolic acid transport
   5-formyltetrahydrofolic acid (s_0320) <=> 5-formyltetrahydrofolic acid (s_0319)  (cytoplasm)

5. acetic ester transport
   ethyl acetate (s_0685) => ethyl acetate (s_0686)  (cytoplasm)

6. adenine transport
   adenine (s_0384) + H+ (s_0796) => adenine (s_0383) + H+ (s_0794)  (cytoplasm)
   Genes: FCY2 [YER056C] or FCY21 [YER060W] or FCY22 [YER060W-A]

7. ammonia transport
   ammonium (s_0420) <=> ammonium (s_0419)  (cytoplasm)
   Genes: ATO3 [YDR384C] or MEP1 [YGR121C] or MEP2 [YNL142W] or MEP3 [YPR138C]

8. cytosine transport
   cytosine (s_0546) + H+ (s_0796) => cytosine (s_0545) + H+ (s_0794)  (cytoplasm)
   Genes: FCY2 [YER056C] or FCY21 [YER060W] or FCY22 [YER060W-A] or TPN1 [YGL186C]

9. D-fructose transport
   D-fructose (s_0554) => D-fructose (s_0553)  (cytoplasm)
   Genes: HXT15 [YDL245C] or HXT7 [YDR342C] or HXT6 [YDR343C] or HXT3 [YDR345C] or HXT13 [YEL069C] or HXT10 [YFL011W] or HXT4 [YHR092C] or HXT1 [YHR094C] or HXT5 [YHR096C] or HXT8 [YJL214W] or HXT9 [YJL219W] or HXT16 [YJR158W] or HXT2 [YMR011W] or HXT17 [YNR072W] or HXT11 [YOL156W]
   Note: equation curated (Issue #332)

10. D-mannose transport
   D-mannose (s_0572) + H+ (s_0796) => D-mannose (s_0571) + H+ (s_0794)  (cytoplasm)
   Genes: HXT15 [YDL245C] or HXT7 [YDR342C] or HXT1 [YHR094C] or HXT6 [YDR343C] or HXT3 [YDR345C] or HXT13 [YEL069C] or HXT10 [YFL011W] or HXT5 [YHR096C] or HXT8 [YJL214W] or HXT9 [YJL219W] or HXT16 [YJR158W] or HXT17 [YNR072W] or HXT11 [YOL156W]

11. ethanolamine transport
   ethanolamine (s_0684) <=> ethanolamine (s_0683)  (cytoplasm)
   Genes: HNM1 [YGL077C]

12. folic acid transport
   folate (s_0720) <=> folate (s_0719)  (cytoplasm)

13. glucose transport
   D-glucose (s_0565) => D-glucose (s_0563)  (cytoplasm)
   Genes: HXT15 [YDL245C] or MPH2 [YDL247W] or HXT7 [YDR342C] or HXT6 [YDR343C] or HXT3 [YDR345C] or STL1 [YDR536W] or HXT13 [YEL069C] or HXT10 [YFL011W] or HXT4 [YHR092C] or HXT1 [YHR094C] or HXT5 [YHR096C] or HXT8 [YJL214W] or HXT9 [YJL219W] or HXT16 [YJR158W] or MPH3 [YJR160C] or GAL2 [YLR081W] or HXT2 [YMR011W] or HXT17 [YNR072W] or HXT11 [YOL156W] or CIN10 [YDR387C]

14. glutathione transport
   glutathione (s_0751) => glutathione (s_0750)  (cytoplasm)
   Genes: OPT1 [YJL212C]

15. glycerol transport
   glycerol (s_0766) + H+ (s_0796) => glycerol (s_0765) + H+ (s_0794)  (cytoplasm)
   Genes: STL1 [YDR536W] or GUP1 [YGL084C] or GUP2 [YPL189W]

16. glycine transport
   H+ (s_0796) + L-glycine (s_1004) <=> H+ (s_0794) + L-glycine (s_1003)  (cytoplasm)
   Genes: AGP1 [YCL025C] or GAP1 [YKR039W] or TAT2 [YOL020W] or PUT4 [YOR348C] or DIP5 [YPL265W]

17. guanine transport
   guanine (s_0788) + H+ (s_0796) <=> guanine (s_0787) + H+ (s_0794)  (cytoplasm)
   Genes: FCY2 [YER056C] or FCY21 [YER060W] or FCY22 [YER060W-A]

18. inositol transport
   H+ (s_0796) + myo-inositol (s_1154) => H+ (s_0794) + myo-inositol (s_1153)  (cytoplasm)
   Genes: ITR1 [YDR497C] or ITR2 [YOL103W]

19. iron (II) transport
   iron(2+) (s_0925) => iron(2+) (s_0924)  (cytoplasm)
   Genes: FET4 [YMR319C] or FET3 [YMR058W]

20. isoamyl acetate transport
   isoamyl acetate (s_0927) => isoamyl acetate (s_0928)  (cytoplasm)

21. isobutyl acetate transport
   isobutyl acetate (s_0935) => isobutyl acetate (s_0936)  (cytoplasm)

22. L-alanine transport
   H+ (s_0796) + L-alanine (s_0956) <=> H+ (s_0794) + L-alanine (s_0955)  (cytoplasm)
   Genes: AGP1 [YCL025C] or GAP1 [YKR039W] or PUT4 [YOR348C] or DIP5 [YPL265W]

23. L-arganine transport
   H+ (s_0796) + L-arginine (s_0966) <=> H+ (s_0794) + L-arginine (s_0965)  (cytoplasm)
   Genes: CAN1 [YEL063C] or GAP1 [YKR039W] or ALP1 [YNL270C]

24. L-asparagine transport
   H+ (s_0796) + L-asparagine (s_0970) <=> H+ (s_0794) + L-asparagine (s_0969)  (cytoplasm)
   Genes: AGP1 [YCL025C] or GNP1 [YDR508C] or GAP1 [YKR039W] or DIP5 [YPL265W]

25. L-aspartate transport
   H+ (s_0796) + L-aspartate (s_0974) <=> H+ (s_0794) + L-aspartate (s_0973)  (cytoplasm)
   Genes: AGP3 [YFL055W] or GAP1 [YKR039W] or DIP5 [YPL265W]

26. L-cystine transport
   H+ (s_0796) + L-cysteine (s_0982) <=> H+ (s_0794) + L-cysteine (s_0981)  (cytoplasm)
   Genes: BAP2 [YBR068C] or TAT1 [YBR069C] or AGP1 [YCL025C] or BAP3 [YDR046C] or GNP1 [YDR508C] or GAP1 [YKR039W] or TAT2 [YOL020W]

27. L-glutamate transport
   H+ (s_0796) + L-glutamate (s_0992) <=> H+ (s_0794) + L-glutamate (s_0991)  (cytoplasm)
   Genes: AGP1 [YCL025C] or AGP3 [YFL055W] or GAP1 [YKR039W] or DIP5 [YPL265W]

28. L-glutamine transport
   H+ (s_0796) + L-glutamine (s_1000) <=> H+ (s_0794) + L-glutamine (s_0999)  (cytoplasm)
   Genes: AGP1 [YCL025C] or GNP1 [YDR508C] or GAP1 [YKR039W] or DIP5 [YPL265W]

29. L-isoleucine transport
   H+ (s_0796) + L-isoleucine (s_1017) <=> H+ (s_0794) + L-isoleucine (s_1016)  (cytoplasm)
   Genes: BAP2 [YBR068C] or TAT1 [YBR069C] or AGP1 [YCL025C] or BAP3 [YDR046C] or GAP1 [YKR039W]

30. L-leucine transport
   H+ (s_0796) + L-leucine (s_1022) <=> H+ (s_0794) + L-leucine (s_1021)  (cytoplasm)
   Genes: BAP2 [YBR068C] or TAT1 [YBR069C] or AGP1 [YCL025C] or BAP3 [YDR046C] or GNP1 [YDR508C] or GAP1 [YKR039W]

31. L-methionine transport
   H+ (s_0796) + L-methionine (s_1030) <=> H+ (s_0794) + L-methionine (s_1029)  (cytoplasm)
   Genes: BAP2 [YBR068C] or AGP1 [YCL025C] or BAP3 [YDR046C] or GNP1 [YDR508C] or MUP1 [YGR055W] or MUP3 [YHL036W] or GAP1 [YKR039W]

32. L-phenylalanine transport
   H+ (s_0796) + L-phenylalanine (s_1033) <=> H+ (s_0794) + L-phenylalanine (s_1032)  (cytoplasm)
   Genes: BAP2 [YBR068C] or AGP1 [YCL025C] or BAP3 [YDR046C] or GAP1 [YKR039W] or TAT2 [YOL020W]

33. L-proline transport
   H+ (s_0796) + L-proline (s_1036) <=> H+ (s_0794) + L-proline (s_1035)  (cytoplasm)
   Genes: GAP1 [YKR039W] or PUT4 [YOR348C]

34. L-serine transport
   H+ (s_0796) + L-serine (s_1041) <=> H+ (s_0794) + L-serine (s_1039)  (cytoplasm)
   Genes: AGP1 [YCL025C] or GNP1 [YDR508C] or AGP3 [YFL055W] or GAP1 [YKR039W] or DIP5 [YPL265W] or TMS1 [YDR105C]

35. L-threonine transport
   H+ (s_0796) + L-threonine (s_1046) <=> H+ (s_0794) + L-threonine (s_1045)  (cytoplasm)
   Genes: AGP1 [YCL025C] or GNP1 [YDR508C] or GAP1 [YKR039W]

36. L-tryptophan transport
   H+ (s_0796) + L-tryptophan (s_1049) <=> H+ (s_0794) + L-tryptophan (s_1048)  (cytoplasm)
   Genes: BAP2 [YBR068C] or TAT1 [YBR069C] or BAP3 [YDR046C] or GAP1 [YKR039W] or TAT2 [YOL020W]

37. L-tyrosine transport
   H+ (s_0796) + L-tyrosine (s_1052) <=> H+ (s_0794) + L-tyrosine (s_1051)  (cytoplasm)
   Genes: BAP2 [YBR068C] or TAT1 [YBR069C] or AGP1 [YCL025C] or BAP3 [YDR046C] or GAP1 [YKR039W] or TAT2 [YOL020W]

38. L-valine transport
   H+ (s_0796) + L-valine (s_1057) <=> H+ (s_0794) + L-valine (s_1056)  (cytoplasm)
   Genes: BAP2 [YBR068C] or TAT1 [YBR069C] or AGP1 [YCL025C] or BAP3 [YDR046C] or GAP1 [YKR039W]

39. maltose transport
   H+ (s_0796) + maltose (s_1106) => H+ (s_0794) + maltose (s_1105)  (cytoplasm)
   Genes: MAL31 [YBR298C] or MPH2 [YDL247W] or MAL11 [YGR289C] or MPH3 [YJR160C]

40. phenethyl acetate transport
   phenethyl acetate (s_1316) => phenethyl acetate (s_1317)  (cytoplasm)

41. phosphate transport
   H+ (s_0796) + phosphate (s_1324) <=> H+ (s_0794) + phosphate (s_1322)  (cytoplasm)
   Genes: PHO89 [YBR296C] or PHO87 [YCR037C] or PHO90 [YJL198W] or PHO84 [YML123C] or PHO91 [YNR013C]

42. potassium transport
   H+ (s_0796) + potassium (s_1374) <=> H+ (s_0794) + potassium (s_1373)  (cytoplasm)
   Genes: NHX1 [YDR456W] or TRK1 [YJL129C]

43. putrescine transport
   H+ (s_0794) + putrescine (s_1390) <=> H+ (s_0796) + putrescine (s_1389)  (cytoplasm)
   Genes: TPO1 [YLL028W] or TPO4 [YOR273C]

44. sodium proton antiporter
   H+ (s_0796) + sodium (s_1437) <=> H+ (s_0794) + sodium (s_1438)  (cytoplasm)
   Genes: NHX1 [YDR456W] or NHA1 [YLR138W]

45. spermidine transport
   H+ (s_0794) + spermidine (s_1440) <=> H+ (s_0796) + spermidine (s_1439)  (cytoplasm)
   Genes: AGP2 [YBR132C] or DUR3 [YHL016C] or GAP1 [YKR039W] or TPO1 [YLL028W] or TPO4 [YOR273C] or SAM3 [YPL274W]

46. spermine transport
   H+ (s_0794) + spermine (s_1443) <=> H+ (s_0796) + spermine (s_1442)  (cytoplasm)
   Genes: TPO2 [YGR138C] or TPO1 [YLL028W] or TPO4 [YOR273C] or TPO3 [YPR156C]

47. sulfate uniport
   sulphate (s_1468) => sulphate (s_1467)  (cytoplasm)
   Genes: SUL1 [YBR294W] or SUL2 [YLR092W]

48. taurine transport
   taurine (s_1471) <=> taurine (s_1472)  (cytoplasm)

49. uridine transport
   H+ (s_0796) + uridine (s_1557) => H+ (s_0794) + uridine (s_1556)  (cytoplasm)
   Genes: FUI1 [YBL042C]

50. water diffusion
   H2O (s_0805) <=> H2O (s_0803)  (cytoplasm)
   Genes: AQY2 [YLL052C] or AQY1 [YPR192W]

51. 2-isopropylmalate transport
   2-isopropylmalate (s_0162) <=> 2-isopropylmalate (s_0163)  (cytoplasm)

52. 2-methyl-1-butanol transport
   2-methylbutanol (s_0169) <=> 2-methylbutanol (s_0170)  (cytoplasm)

53. 2-methylbutanal transport
   2-methylbutanal (s_0166) <=> 2-methylbutanal (s_0167)  (cytoplasm)

54. 2-methylpropanal transport
   isobutyraldehyde (s_0937) <=> isobutyraldehyde (s_0938)  (cytoplasm)

55. 2-phenylethanol transport
   2-phenylethanol (s_0186) <=> 2-phenylethanol (s_0185)  (cytoplasm)

56. 3-methyl-oxopentanoate trasport
   (S)-3-methyl-2-oxopentanoate (s_0058) <=> (S)-3-methyl-2-oxopentanoate (s_0056)  (cytoplasm)

57. 3-methylbutanal transport
   3-methylbutanal (s_0234) <=> 3-methylbutanal (s_0235)  (cytoplasm)
   Note: MetaNetX ID curated (PR #220)

58. 4-aminobenzoate transport
   4-aminobenzoate (s_0271) <=> 4-aminobenzoate (s_0272)  (cytoplasm)

59. 7,8-diaminononanoate transport
   7,8-diaminononanoate (s_0342) <=> 7,8-diaminononanoate (s_0341)  (cytoplasm)

60. acetaldehyde transport
   acetaldehyde (s_0360) <=> acetaldehyde (s_0359)  (cytoplasm)

61. citrate transport
   citrate (s_0523) <=> citrate (s_0522)  (cytoplasm)

62. CO2 transport
   CO2 (s_0456) <=> CO2 (s_0458)  (cytoplasm)

63. D-glucosamine 6-phosphate uniport
   alpha-D-glucosamine 6-phosphate (s_0413) <=> alpha-D-glucosamine 6-phosphate (s_0412)  (cytoplasm)

64. deoxyadenosine transport
   2'-deoxyadenosine (s_0133) => 2'-deoxyadenosine (s_0132)  (cytoplasm)

65. deoxycytidine transport
   deoxycytidine (s_0611) => deoxycytidine (s_0610)  (cytoplasm)

66. deoxyguanosine transport
   2'-deoxyguanosine (s_0135) => 2'-deoxyguanosine (s_0134)  (cytoplasm)

67. deoxyinosine transport
   2'-deoxyinosine (s_0137) => 2'-deoxyinosine (s_0136)  (cytoplasm)

68. deoxyuridine transport
   2'-deoxyuridine (s_0139) => 2'-deoxyuridine (s_0138)  (cytoplasm)
   Genes: FUI1 [YBL042C]

69. dTTP uniport
   dTTP (s_0651) <=> dTTP (s_0650)  (cytoplasm)

70. ethanol transport
   ethanol (s_0680) <=> ethanol (s_0681)  (cytoplasm)

71. myristate (n-C14:0) transport
   myristate (s_1163) <=> myristate (s_1161)  (cytoplasm)

72. formate transport
   fumarate (s_0726) <=> fumarate (s_0725)  (cytoplasm)

73. glycoaldehyde transport
   glycolaldehyde (s_0776) <=> glycolaldehyde (s_0775)  (cytoplasm)

74. guanosine transport
   guanosine (s_0791) => guanosine (s_0790)  (cytoplasm)

75. H+ diffusion
   H+ (s_0796) => H+ (s_0794)  (cytoplasm)

76. hexadecanoate (n-C16:0) transport
   palmitate (s_1288) <=> palmitate (s_1286)  (cytoplasm)
   Genes: FAT1 [YBR041W]

77. hexadecenoate (n-C16:1) transport
   palmitoleate (s_1295) <=> palmitoleate (s_1293)  (cytoplasm)
   Genes: FAT1 [YBR041W]

78. hypoxanthine transport
   hypoxanthine (s_0844) <=> hypoxanthine (s_0843)  (cytoplasm)

79. indole-3-acetaldehyde transport
   indol-3-ylacetaldehyde (s_0850) <=> indol-3-ylacetaldehyde (s_0851)  (cytoplasm)

80. inosine transport
   inosine (s_0857) => inosine (s_0856)  (cytoplasm)

81. isoamyl alcohol transport
   isoamylol (s_0929) <=> isoamylol (s_0930)  (cytoplasm)

82. isobutyl alcohol transport
   isobutanol (s_0932) <=> isobutanol (s_0933)  (cytoplasm)

83. L-arabinitol transport
   L-arabinitol (s_0962) <=> L-arabinitol (s_0961)  (cytoplasm)

84. L-homoserine transport
   L-homoserine (s_1015) <=> L-homoserine (s_1014)  (cytoplasm)

85. L-malate transport
   (S)-malate (s_0067) <=> (S)-malate (s_0066)  (cytoplasm)

86. alpha-ketoglutarate/malate transporter
   (S)-malate (s_0067) + 2-oxoglutarate (s_0180) <=> (S)-malate (s_0066) + 2-oxoglutarate (s_0181)  (cytoplasm)

87. 2-oxoglutarate transport
   2-oxoglutarate (s_0181) <=> 2-oxoglutarate (s_0180)  (cytoplasm)

88. L-sorbose transport
   L-sorbose (s_1044) <=> L-sorbose (s_1043)  (cytoplasm)
   Genes: HXT15 [YDL245C] or HXT7 [YDR342C] or HXT6 [YDR343C] or HXT3 [YDR345C] or HXT13 [YEL069C] or HXT10 [YFL011W] or HXT4 [YHR092C] or HXT5 [YHR096C] or HXT8 [YJL214W] or HXT9 [YJL219W] or HXT16 [YJR158W] or HXT17 [YNR072W] or HXT11 [YOL156W]

89. NMN transport
   NMN (s_1225) => NMN (s_1224)  (cytoplasm)

90. O2 transport
   oxygen (s_1277) <=> oxygen (s_1275)  (cytoplasm)

91. octadecanoate (n-C18:0) transport
   stearate (s_1450) <=> stearate (s_1449)  (cytoplasm)
   Genes: FAT1 [YBR041W]

92. oxaloacetate transport
   oxaloacetate (s_1271) <=> oxaloacetate (s_1272)  (cytoplasm)

93. oxidized glutathione uniport
   glutathione disulfide (s_0755) => glutathione disulfide (s_0754)  (cytoplasm)
   Genes: OPT1 [YJL212C]

94. PAP uniport
   adenosine 3',5'-bismonophosphate (s_0391) <=> adenosine 3',5'-bismonophosphate (s_0390)  (cytoplasm)

95. phenylacetaldehyde transport
   phenylacetaldehyde (s_1318) <=> phenylacetaldehyde (s_1319)  (cytoplasm)

96. succinate transport
   succinate (s_1459) <=> succinate (s_1458)  (cytoplasm)

97. thymidine transport
   thymidine (s_1494) <=> thymidine (s_1493)  (cytoplasm)

98. tryptophol transport
   tryptophol (s_1529) <=> tryptophol (s_1530)  (cytoplasm)

99. xanthine transport
   9H-xanthine (s_0358) <=> 9H-xanthine (s_0357)  (cytoplasm)

100. xanthosine transport
   xanthosine (s_1564) => xanthosine (s_1563)  (cytoplasm)

101. 14-demethyllanosterol transport
   14-demethyllanosterol (s_2766) <=> 14-demethyllanosterol (s_0122)  (cytoplasm)

102. ergosta-5,7,22,24(28)-tetraen-3beta-ol transport
   ergosta-5,7,22,24(28)-tetraen-3beta-ol (s_2768) <=> ergosta-5,7,22,24(28)-tetraen-3beta-ol (s_0662)  (cytoplasm)

103. octanoate (n-C8:0) transport
   octanoate (s_1250) <=> octanoate (s_1248)  (cytoplasm)

104. decanoate (n-C10:0) transport
   decanoate (s_0597) <=> decanoate (s_0595)  (cytoplasm)

105. laurate (n-C12:0) transport
   laurate (s_1067) <=> laurate (s_1065)  (cytoplasm)
   Genes: FAT1 [YBR041W]

106. octadecenoate (n-C18:1) transport
   oleate (s_2826) <=> oleate (s_1260)  (cytoplasm)
   Genes: FAT1 [YBR041W]

107. Sodium transport ATPase 5 (EC 3.6.3.7)
   ATP + H2O + sodium => ADP + H+ + phosphate + sodium  (cytoplasm)
   Genes: ENA5 [YDR038C] or ENA2 [YDR039C] or ENA1 [YDR040C]
   Note: added after new annotation (PR #142)

108. Broad-range acid phosphatase DET1 (EC 3.1.3.-) (Decreased ergosterol transport protein 1)
   ATP + H2O + sterols <=> ADP + H+ + phosphate + sterols  (cytoplasm)
   Genes: DET1 [YDR051C] or YOL075C
   Note: added after new annotation (PR #142)

109. glycerol 2-phosphate(2-) transport
   glycerol 2-phosphate(2-) (s_4063) <=> glycerol 2-phosphate(2-) (s_4062)  (cytoplasm)

110. L-Threonine phosphate transport in via proton symport
   H+ (s_0796) + O-phospho-L-threonine (s_4065) <=> H+ (s_0794) + O-phospho-L-threonine (s_4064)  (cytoplasm)

111. Guanosine transport via proton symport
   H+ (s_0796) + guanosine 2'-monophosphate (s_4067) <=> H+ (s_0794) + guanosine 2'-monophosphate (s_4066)  (cytoplasm)
   Note: added after the Biolog update (PR #149); guanosine 2'-monophosphate_P Source

112. Guanosine transport via proton symport(for 3'-GMP)
   H+ (s_0796) + 3'-GMP (s_4069) <=> H+ (s_0794) + 3'-GMP (s_4068)  (cytoplasm)
   Note: added after the Biolog update (PR #149); 3'-GMP_P Source

113. 2-Phosphoglycolate transport in/out via proton symport
   H+ (s_0796) + 2-phosphoglycolate (s_4070) <=> H+ (s_0794) + 2-phosphoglycolate (s_4071)  (cytoplasm)

114. cysteamine S-phosphate transport via proton symport
   cysteamine S-phosphate (s_4075) <=> cysteamine S-phosphate (s_4072)  (cytoplasm)
   Note: added after the Biolog update (PR #149); cysteamine S-phosphate_P Source

115. 2-aminobutyrate transport
   H+ (s_0796) + 2-aminobutanoate (s_4080) <=> H+ (s_0794) + 2-aminobutanoate (s_4079)  (cytoplasm)
   Note: added after the Biolog update (PR #149); 2-aminobutanoate_N Source

116. Uridine 2'-phosphate transport in via proton symport
   H+ (s_0796) + uridine 2'-phosphate (s_4082) <=> H+ (s_0794) + uridine 2'-phosphate (s_4081)  (cytoplasm)

117. 3'-UMP transport in via proton symport
   H+ (s_0796) + 3'-UMP (s_4084) <=> H+ (s_0794) + 3'-UMP (s_4083)  (cytoplasm)

118. N-phosphocreatine transport
   H+ (s_0796) + N-phosphocreatine (s_4090) <=> H+ (s_0794) + N-phosphocreatine (s_4088)  (cytoplasm)
   Note: added after the Biolog update (PR #149); N-phosphocreatine_P Source

119. creatinine transport
   H+ (s_0796) + creatinine (s_4091) <=> H+ (s_0794) + creatinine (s_4089)  (cytoplasm)
   Note: added after the Biolog update (PR #149); N-phosphocreatine_P Source

120. L-arginine phosphate transport in/out via proton symport
   H+ (s_0796) + N(omega)-phospho-L-arginine (s_4093) <=> H+ (s_0794) + N(omega)-phospho-L-arginine (s_4092)  (cytoplasm)

121. Tripolyphosphate transport in via proton symport
   H+ (s_0796) + triphosphate (s_4099) <=> H+ (s_0794) + triphosphate (s_4098)  (cytoplasm)

122. Cytidine- 2'- Monophosphate transport in via proton symport
   H+ (s_0796) + cytidine 2'-phosphate (s_4101) <=> H+ (s_0794) + cytidine 2'-phosphate (s_4100)  (cytoplasm)

123. 2',3'-Cyclic UMP transport in via proton symport
   H+ (s_0796) + 2',3'-cyclic UMP (s_4103) <=> H+ (s_0794) + 2',3'-cyclic UMP (s_4102)  (cytoplasm)

124. 3-Sulfino-L-alanine transport via proton antiport
   H+ (s_0796) + 3-sulfino-L-alanine (s_4105) <=> H+ (s_0794) + 3-sulfino-L-alanine (s_4104)  (cytoplasm)

125. 3AMP transport via diffusion (extracellular to periplasm)
   3'-AMP (s_4107) <=> 3'-AMP (s_4106)  (cytoplasm)

126. Palatinose transport in via proton symport
   H+ (s_0796) + 6-O-alpha-D-glucopyranosyl-D-fructofuranose (s_4109) <=> H+ (s_0794) + 6-O-alpha-D-glucopyranosyl-D-fructofuranose (s_4108)  (cytoplasm)

127. Acetylcysteine transport via proton symport
   H+ (s_0796) + N-acetyl-L-cysteine (s_4111) <=> H+ (s_0794) + N-acetyl-L-cysteine (s_4110)  (cytoplasm)

128. etrathionate transport via diffusion
   tetrathionate (s_4114) <=> tetrathionate (s_4112)  (cytoplasm)

129. 5-Dehydro-D-gluconate transport via proton symport
   H+ (s_0796) + 5-dehydro-D-gluconate (s_4118) <=> H+ (s_0794) + 5-dehydro-D-gluconate (s_4117)  (cytoplasm)

130. 2',3'-Cyclic CMP transport in via proton symport
   H+ (s_0796) + 2',3'-cyclic CMP (s_4127) <=> H+ (s_0794) + 2',3'-cyclic CMP (s_4126)  (cytoplasm)

131. Methanol diffusion
   methanol (s_4123) => methanol (s_4124)  (cytoplasm)

132. alpha-Methyl-D-glucoside transport via proton symport
   H+ (s_0796) + methyl alpha-D-glucopyranoside (s_4125) <=> H+ (s_0794) + methyl alpha-D-glucopyranoside (s_4122)  (cytoplasm)

133. D-tagatose uptake via diffusion
   D-tagatose (s_4130) <=> D-tagatose (s_4128)  (cytoplasm)
   Genes: HXT15 [YDL245C] or HXT7 [YDR342C] or HXT6 [YDR343C] or HXT3 [YDR345C] or HXT13 [YEL069C] or HXT10 [YFL011W] or HXT4 [YHR092C] or HXT1 [YHR094C] or HXT5 [YHR096C] or HXT8 [YJL214W] or HXT9 [YJL219W] or HXT16 [YJR158W] or HXT2 [YMR011W] or HXT17 [YNR072W] or HXT11 [YOL156W]
   Note: added after the Biolog update (PR #149); D-tagatose_C Source

134. glycerol 1-phosphate transport
   glycerol 1-phosphate (s_4049) <=> glycerol 1-phosphate (s_4048)  (cytoplasm)
   Note: added after the Biolog update (PR #149); glycerol 1-phosphate_P Source

135. D-O-Phosphoserine transport in/out via proton symport
   H+ (s_0796) + O-phosphonatooxy-D-serine(2-) (s_4078) <=> H+ (s_0794) + O-phosphonatooxy-D-serine(2-) (s_4077)  (cytoplasm)

136. L-Cysteate transport via proton symport
   H+ (s_0796) + L-cysteate (s_4139) <=> H+ (s_0794) + L-cysteate (s_4138)  (cytoplasm)

137. 2-Hydroxyethanesulfonate transport via proton symport
   H+ (s_0796) + 2-hydroxyethane-1-sulfonate (s_4116) <=> H+ (s_0794) + 2-hydroxyethane-1-sulfonate (s_4115)  (cytoplasm)

138. 3-Oxalomalate transport via proton symport
   H+ (s_0796) + 3-oxalomalate(3-) (s_4137) <=> H+ (s_0794) + 3-oxalomalate(3-) (s_4136)  (cytoplasm)

139. N-Acetylmethionine transport via proton symport
   H+ (s_0796) + N(alpha)-acetyl-L-methionine (s_4135) <=> H+ (s_0794) + N(alpha)-acetyl-L-methionine (s_4134)  (cytoplasm)

140. Phosphotyrosine transport via proton symport
   H+ (s_0796) + O(4)-phospho-L-tyrosine (s_4097) <=> H+ (s_0794) + O(4)-phospho-L-tyrosine (s_4096)  (cytoplasm)

141. thymidine 3-monophosphate transport
   thymidine 3'-monophosphate (s_4045) <=> thymidine 3'-monophosphate (s_4044)  (cytoplasm)
   Note: added after the Biolog update (PR #149); thymidine 3'-monophosphate_P Source

142. thymidine 5-monophosphate transport
   thymidine 5'-monophosphate (s_4047) <=> thymidine 5'-monophosphate (s_4046)  (cytoplasm)
   Note: added after the Biolog update (PR #149); thymidine 5'-monophosphate_P Source

143. 23cGMP transport via diffusion (extracellular to periplasm)
   2',3'-cyclic GMP (s_4095) <=> 2',3'-cyclic GMP (s_4094)  (cytoplasm)

144. D-Glycerate 2-phosphate transport in/out via proton symport
   H+ (s_0796) + 2-phospho-D-glyceric acid (s_4141) <=> 2-phospho-D-glyceric acid (s_0188) + H+ (s_0794)  (cytoplasm)

145. 3-Phospho-D-glycerate transport in/out via proton symport
   H+ (s_0796) + 3-phosphonato-D-glycerate(3-) (s_4142) <=> 3-phosphonato-D-glycerate(3-) (s_0260) + H+ (s_0794)  (cytoplasm)

146. D-glucose 1-phosphate transport via diffusion
   D-glucose 1-phosphate (s_4145) <=> D-glucose 1-phosphate (s_0567)  (cytoplasm)

147. carbamoyl phosphate nuclear transport via diffusion
   carbamoyl phosphate (s_4146) <=> carbamoyl phosphate (s_0455)  (cytoplasm)

148. O-Phospho-L-serine transport in via proton symport
   H+ (s_0796) + 3-phospho-serine (s_4147) <=> 3-phospho-serine (s_0259) + H+ (s_0794)  (cytoplasm)

149. GMP transport via proton symport
   H+ (s_0796) + GMP (s_4148) <=> GMP (s_0782) + H+ (s_0794)  (cytoplasm)

150. myo-inositol phosphate transport via diffusion (extracellular to periplasm)
   myo-inositol hexakisphosphate (s_4149) <=> myo-inositol hexakisphosphate (s_1158)  (cytoplasm)

151. D-glucose 6-phosphate transport
   D-glucose 6-phosphate (s_4150) <=> D-glucose 6-phosphate (s_0568)  (cytoplasm)

152. UMP transport
   UMP (s_4151) <=> UMP (s_1545)  (cytoplasm)

153. Phosphoenolpyruvate transport in via proton symport
   H+ (s_0796) + phosphoenolpyruvate (s_4152) <=> H+ (s_0794) + phosphoenolpyruvate (s_1360)  (cytoplasm)

154. Mannose 6-phosphate transport via diffusion (extracellular to periplasm)
   D-mannose 6-phosphate (s_4153) <=> D-mannose 6-phosphate (s_0574)  (cytoplasm)

155. O-Phosphoryl-Ethanolamine transport in via proton symport
   H+ (s_0796) + O-phosphoethanolamine (s_4154) <=> H+ (s_0794) + O-phosphoethanolamine (s_1239)  (cytoplasm)
   Genes: DNF2 [YDR093W]

156. 6-Phospho-D-gluconate transport in/out via proton symport
   H+ (s_0796) + 6-phospho-D-gluconate (s_4155) <=> 6-phospho-D-gluconate (s_0340) + H+ (s_0794)  (cytoplasm)

157. MAN1P transport in/out via proton symport
   H+ (s_0796) + D-mannose 1-phosphate (s_4156) <=> D-mannose 1-phosphate (s_0573) + H+ (s_0794)  (cytoplasm)

158. Pyrophosphate transport in via proton symport
   2 H+ (s_0796) + diphosphate (s_4157) <=> diphosphate (s_0633) + 2 H+ (s_0794)  (cytoplasm)

159. Choline phosphate intracellular transport
   choline phosphate (s_4158) <=> choline phosphate (s_0514)  (cytoplasm)
   Note: added after the Biolog update (PR #149); choline phosphate_P Source

160. thiosulfate transport
   thiosulfate (s_4159) <=> thiosulfate (s_4113)  (cytoplasm)

161. AMP transport in/out via proton symport
   H+ (s_0796) + AMP (s_4160) <=> AMP (s_0423) + H+ (s_0794)  (cytoplasm)

162. 23cAMP transport via diffusion (extracellular to periplasm)
   2',3'-cyclic AMP (s_4161) <=> 2',3'-cyclic AMP (s_0131)  (cytoplasm)

163. Adenosine- 2'-Monophosphate transport in via proton symport
   H+ (s_0796) + adenosine 2'-phosphate (s_4162) <=> adenosine 2'-phosphate (s_0389) + H+ (s_0794)  (cytoplasm)

164. CMP transport in/out via proton symport
   H+ (s_0796) + CMP (s_4163) <=> CMP (s_0526) + H+ (s_0794)  (cytoplasm)

165. D-glucosamine transport via diffusion (extracellular to periplasm)
   D-Glucosamine (s_4164) <=> D-Glucosamine (s_3953)  (cytoplasm)

166. Dihydroxyacetone transport via facilitated diffusion
   glycerone (s_4167) <=> glycerone (s_0771)  (cytoplasm)

167. N-acetyl-L-glutamate transport
   N-acetyl-L-glutamate (s_4172) <=> N-acetyl-L-glutamate (s_4173)  (cytoplasm)
   Note: added after the Biolog update (PR #149); N-acetyl-L-glutamate_N Source

168. Lipoamide transport via proton symport
   H+ (s_0796) + lipoamide (s_4174) <=> H+ (s_0794) + lipoamide (s_4175)  (cytoplasm)

169. L-methionine S-oxide transport via diffusion (extracellular)
   L-Methionine S-oxide (s_4176) <=> L-Methionine S-oxide (s_3837)  (cytoplasm)

170. Cysteamine transport via proton antiport
   H+ (s_0796) + cysteamine (s_4074) <=> H+ (s_0794) + cysteamine (s_4073)  (cytoplasm)

171. Ca(2+) transport
   H+ (s_0796) + Ca(2+) (s_4199) <=> H+ (s_0794) + Ca(2+) (s_3880)  (cytoplasm)
   Genes: SMF1 [YOL122C]
   Note: added for BiomassUpdate (PR #174)

172. chloride transport
   chloride (s_4200) <=> chloride (s_3778)  (cytoplasm)
   Genes: BOR1 [YNL275W]
   Note: added for BiomassUpdate (PR #174)

173. Cu2(+) transport
   H+ (s_0796) + Cu2(+) (s_4201) <=> H+ (s_0794) + Cu2(+) (s_4019)  (cytoplasm)
   Genes: SMF1 [YOL122C]
   Note: added for BiomassUpdate (PR #174)

174. Mn(2+) transport
   H+ (s_0796) + Mn(2+) (s_4202) <=> H+ (s_0794) + Mn(2+) (s_3801)  (cytoplasm)
   Genes: ALR1 [YOL130W]
   Note: added for BiomassUpdate (PR #174)

175. Zn(2+) transport
   H+ (s_0796) + Zn(2+) (s_4203) <=> H+ (s_0794) + Zn(2+) (s_3822)  (cytoplasm)
   Genes: ZRT1 [YGL255W] or ZRT2 [YLR130C]
   Note: added for BiomassUpdate (PR #174)

176. Mg(2+) transport
   H+ (s_0796) + Mg(2+) (s_4204) <=> H+ (s_0794) + Mg(2+) (s_4013)  (cytoplasm)
   Genes: HIP1 [YGR191W] or ALR1 [YOL130W]
   Note: added for BiomassUpdate (PR #174)

177. ethyl hexanoate transport
   ethyl hexanoate (s_4221) <=> ethyl hexanoate (s_4226)  (cytoplasm)
   Note: added for FA ester pathways (PR #190)

178. ethyl octanoate transport
   ethyl octanoate (s_4222) <=> ethyl octanoate (s_4227)  (cytoplasm)
   Note: added for FA ester pathways (PR #190)

179. ethyl butanoate transport
   ethyl butanoate (s_4223) <=> ethyl butanoate (s_4228)  (cytoplasm)
   Note: added for FA ester pathways (PR #190)

180. hexyl acetate transport
   hexyl acetate (s_4224) => hexyl acetate (s_4229)  (cytoplasm)
   Note: added for FA ester pathways (PR #190)

181. ethyl decanoate transport
   ethyl decanoate (s_4225) => ethyl decanoate (s_4230)  (cytoplasm)
   Note: added for FA ester pathways (PR #190)

182. propanal transport, cytosol
   propanal (s_4232) <=> propanal (s_4236)  (cytoplasm)
   Note: added for FA ester pathways (PR #190)

183. 1-propyl alcohol transport, cytosol
   propanol (s_4233) <=> propanol (s_4237)  (cytoplasm)
   Note: added for FA ester pathways (PR #190)

184. methional transport, cytosol
   methional (s_4238) <=> methional (s_4242)  (cytoplasm)
   Note: added for FA ester pathways (PR #190)

185. methionol transport, cytosol
   methionol (s_4239) <=> methionol (s_4243)  (cytoplasm)
   Note: added for FA ester pathways (PR #190)

186. (4-hydroxyphenyl)acetaldehyde transport, cytosol
   (4-hydroxyphenyl)acetaldehyde (s_4244) <=> (4-hydroxyphenyl)acetaldehyde (s_4248)  (cytoplasm)
   Note: added for FA ester pathways (PR #190)

187. tyrosol transport, cytosol
   tyrosol (s_4245) <=> tyrosol (s_4249)  (cytoplasm)
   Note: added for FA ester pathways (PR #190)

188. tyrosyl acetate transport
   tyrosyl acetate (s_4254) => tyrosyl acetate (s_4255)  (cytoplasm)
   Note: added for FA ester pathways (PR #190)

189. methionyl acetate transport
   methionyl acetate (s_4256) => methionyl acetate (s_4257)  (cytoplasm)
   Note: added for FA ester pathways (PR #190)

190. propyl acetate transport
   propyl acetate (s_4258) => propyl acetate (s_4259)  (cytoplasm)
   Note: added for FA ester pathways (PR #190)

191. ethyl-(2S)-lactate transport
   ethyl (2S)-lactate (s_4271) <=> ethyl (2S)-lactate (s_4270)  (cytoplasm)
   Note: Volatile esters and polyphosphate curation (PR #337)

192. ethyl-(2R)-lactate transport
   ethyl (2R)-lactate (s_4273) <=> ethyl (2R)-lactate (s_4272)  (cytoplasm)
   Note: Volatile esters and polyphosphate curation (PR #337)

193. diethyl-succinate transport
   diethyl succinate (s_4274) <=> diethyl succinate (s_4275)  (cytoplasm)
   Note: Volatile esters and polyphosphate curation (PR #337)

194. monoethyl-succinate transport
   monoethyl succinate (s_4276) <=> monoethyl succinate (s_4277)  (cytoplasm)
   Note: Volatile esters and polyphosphate curation (PR #337)

195. ethyl-benzoate transport
   ethyl benzoate (s_4278) <=> ethyl benzoate (s_4279)  (cytoplasm)
   Note: Volatile esters and polyphosphate curation (PR #337)

196. ethyl-pyruvate transport
   ethyl pyruvate (s_4280) <=> ethyl pyruvate (s_4281)  (cytoplasm)
   Note: Volatile esters and polyphosphate curation (PR #337)

197. benzyl-acetate transport
   benzyl acetate (s_4288) <=> benzyl acetate (s_4289)  (cytoplasm)
   Note: Volatile esters and polyphosphate curation (PR #337)

198. ethyl-isobutyrate transport
   ethyl isobutyrate (s_4286) <=> ethyl isobutyrate (s_4287)  (cytoplasm)
   Note: Volatile esters and polyphosphate curation (PR #337)

199. ethyl-2-methylbutyrate transport
   ethyl 2-methylbutyrate (s_4283) <=> ethyl 2-methylbutyrate (s_4284)  (cytoplasm)
   Note: Volatile esters and polyphosphate curation (PR #337)

200. choline transport
   choline (s_0513) + H+ (s_0796) => choline (s_0512) + H+ (s_0794)  (cytoplasm)
   Genes: HNM1 [YGL077C]

201. Protein PNS1 (pH nine-sensitive protein 1)
   choline (s_0512) <=> choline (s_0513)  (cytoplasm)
   Genes: PNS1 [YOR161C]
   Note: added after new annotation (PR #142)

Genes: UGA4, PUT4, FCY2, FCY21, FCY22, ATO3, MEP1, MEP2, MEP3, HNM1, TPN1, HXT15, HXT7, HXT6, HXT3, HXT13, HXT10, HXT4, HXT1, HXT5, HXT8, HXT9, HXT16, HXT2, HXT17, HXT11, MPH2, STL1, MPH3, GAL2, CIN10, OPT1, GUP1, GUP2, AGP1, GAP1, TAT2, DIP5, ITR1, ITR2, FET4, FET3, CAN1, ALP1, GNP1, AGP3, BAP2, TAT1, BAP3, MUP1, MUP3, TMS1, MAL31, MAL11, PHO89, PHO87, PHO90, PHO84, PHO91, NHX1, TRK1, TPO1, TPO4, NHA1, AGP2, DUR3, SAM3, TPO2, TPO3, SUL1, SUL2, FUI1, AQY2, AQY1, FAT1, ENA5, ENA2, ENA1, DET1, YOL075C, PNS1, DNF2, SMF1, BOR1, ALR1, ZRT1, ZRT2, HIP1

Subsystem: Transport [c, e]